Aminoacyl-tRNA biosynthesis - Rahnella aquatilis HX2
KEGG pathway raa00970
Organism: Rahnella aquatilis HX2 (Prokaryotes > Bacteria > Enterobacteria > Rahnella)
Genes are placed on KEGG's reference pathway by orthology. The organism may not use every step.
Class: Genetic Information Processing > Translation

Reactions
* L-Tyrosine => L-Tyrosyl-tRNA(Tyr). ATP + L-Tyrosine + tRNA(Tyr) <=> AMP + Diphosphate + L-Tyrosyl-tRNA(Tyr) (R02918, EC 6.1.1.1). Catalysed by tyrosyl-tRNA synthetase: Q7S_13780.
* L-Alanine => L-Alanyl-tRNA. ATP + L-Alanine + tRNA(Ala) <=> AMP + Diphosphate + L-Alanyl-tRNA (R03038, EC 6.1.1.7). Catalysed by alanyl-tRNA synthetase: alaS (Q7S_03205).
* L-Arginine => L-Arginyl-tRNA(Arg). ATP + L-Arginine + tRNA(Arg) <=> AMP + Diphosphate + L-Arginyl-tRNA(Arg) (R03646, EC 6.1.1.19). Catalysed by arginyl-tRNA synthetase: argS (Q7S_08285).
* L-Asparagine => L-Asparaginyl-tRNA(Asn). ATP + L-Asparagine + tRNA(Asn) <=> AMP + Diphosphate + L-Asparaginyl-tRNA(Asn) (R03648, EC 6.1.1.22). Catalysed by asparaginyl-tRNA synthetase: asnC (Q7S_07395).
* L-Cysteine => L-Cysteinyl-tRNA(Cys). ATP + L-Cysteine + tRNA(Cys) <=> AMP + Diphosphate + L-Cysteinyl-tRNA(Cys) (R03650, EC 6.1.1.16). Catalysed by cysteinyl-tRNA synthetase: cysS (Q7S_16565).
* L-Glutamine => Glutaminyl-tRNA. ATP + L-Glutamine + tRNA(Gln) <=> AMP + Diphosphate + Glutaminyl-tRNA (R03652, EC 6.1.1.18). Catalysed by glutaminyl-tRNA synthetase: Q7S_16050.
* Glycine => Glycyl-tRNA(Gly). ATP + Glycine + tRNA(Gly) <=> AMP + Diphosphate + Glycyl-tRNA(Gly) (R03654, EC 6.1.1.14). Catalysed by glycyl-tRNA synthetase alpha chain: glyQ (Q7S_00130); glycyl-tRNA synthetase beta chain: glyS (Q7S_00135).
* L-Histidine => L-Histidyl-tRNA(His). ATP + L-Histidine + tRNA(His) <=> AMP + Diphosphate + L-Histidyl-tRNA(His) (R03655, EC 6.1.1.21). Catalysed by histidyl-tRNA synthetase: hisS (Q7S_04990).
* L-Isoleucine => L-Isoleucyl-tRNA(Ile). ATP + L-Isoleucine + tRNA(Ile) <=> AMP + Diphosphate + L-Isoleucyl-tRNA(Ile) (R03656, EC 6.1.1.5). Catalysed by isoleucyl-tRNA synthetase: ileS (Q7S_19270).
* L-Leucine => L-Leucyl-tRNA. ATP + L-Leucine + tRNA(Leu) <=> AMP + Diphosphate + L-Leucyl-tRNA (R03657, EC 6.1.1.4). Catalysed by leucyl-tRNA synthetase: leuS (Q7S_16150).
* L-Lysine => L-Lysyl-tRNA. ATP + L-Lysine + tRNA(Lys) <=> AMP + Diphosphate + L-Lysyl-tRNA (R03658, EC 6.1.1.6). Catalysed by lysyl-tRNA synthetase, class II: lysS (Q7S_03660).
* L-Methionine => L-Methionyl-tRNA. ATP + L-Methionine + tRNA(Met) <=> AMP + Diphosphate + L-Methionyl-tRNA (R03659, EC 6.1.1.10). Catalysed by methionyl-tRNA synthetase: metG (Q7S_08490).
* L-Methionyl-tRNA + 10-Formyltetrahydrofolate <=> Tetrahydrofolate + N-Formylmethionyl-tRNA (R03940, EC 2.1.2.9). Catalysed by methionyl-tRNA formyltransferase: fmt (Q7S_01875).
* L-Phenylalanine => L-Phenylalanyl-tRNA(Phe). ATP + L-Phenylalanine + tRNA(Phe) <=> AMP + Diphosphate + L-Phenylalanyl-tRNA(Phe) (R03660, EC 6.1.1.20). Catalysed by phenylalanyl-tRNA synthetase alpha chain: pheS (Q7S_14280); phenylalanyl-tRNA synthetase beta chain: pheT (Q7S_14275).
* L-Proline => L-Prolyl-tRNA(Pro). ATP + L-Proline + tRNA(Pro) <=> AMP + Diphosphate + L-Prolyl-tRNA(Pro) (R03661, EC 6.1.1.15). Catalysed by prolyl-tRNA synthetase: Q7S_04195.
* L-Serine => L-Seryl-tRNA(Ser). ATP + L-Serine + tRNA(Ser) <=> AMP + Diphosphate + L-Seryl-tRNA(Ser) (R03662, EC 6.1.1.11). Catalysed by seryl-tRNA synthetase: Q7S_07015.
* L-Threonine => L-Threonyl-tRNA(Thr). ATP + L-Threonine + tRNA(Thr) <=> AMP + Diphosphate + L-Threonyl-tRNA(Thr) (R03663, EC 6.1.1.3). Catalysed by threonyl-tRNA synthetase: thrS (Q7S_14300).
* L-Tryptophan => L-Tryptophanyl-tRNA(Trp). ATP + L-Tryptophan + tRNA(Trp) <=> AMP + Diphosphate + L-Tryptophanyl-tRNA(Trp) (R03664, EC 6.1.1.2). Catalysed by tryptophanyl-tRNA synthetase: Q7S_01360.
* L-Valine => L-Valyl-tRNA(Val). ATP + L-Valine + tRNA(Val) <=> AMP + Diphosphate + L-Valyl-tRNA(Val) (R03665, EC 6.1.1.9). Catalysed by valyl-tRNA synthetase: valS (Q7S_19700).
* L-Glutamate => L-Glutamyl-tRNA(Glu). tRNA(Glu) + L-Glutamate + ATP <=> L-Glutamyl-tRNA(Glu) + Diphosphate + AMP (R05578, EC 6.1.1.17). Catalysed by glutamyl-tRNA synthetase: gltX (Q7S_05370).
* L-Serine => L-Seryl-tRNA(Sec). ATP + L-Serine + tRNA(Sec) <=> AMP + Diphosphate + L-Seryl-tRNA(Sec) (R08218, EC 6.1.1.11). Catalysed by seryl-tRNA synthetase: Q7S_07015.
* L-Seryl-tRNA(Sec) => L-Selenocysteinyl-tRNA(Sec). L-Seryl-tRNA(Sec) + Selenophosphoric acid <=> L-Selenocysteinyl-tRNA(Sec) + Orthophosphate (R08219, EC 2.9.1.1). Catalysed by L-seryl-tRNA(Ser) seleniumtransferase: Q7S_20275.

Other genes on the map
* Q7S_t22557: tRNA-Pro [K14232]
* Q7S_t22559: tRNA-Glu [K14224]
* Q7S_t22561: tRNA-Thr [K14234]
* Q7S_t22563: tRNA-Phe [K14231]
* Q7S_t22565: tRNA-Gly [K14225]
* Q7S_t22567: tRNA-Gly [K14225]
* Q7S_t22569: tRNA-Gly [K14225]
* Q7S_t22571: tRNA-Leu [K14228]
* Q7S_t22573: tRNA-Met [K14230]
* Q7S_t22575: tRNA-Met [K14230]
* Q7S_t22577: tRNA-Ser [K14233]
* Q7S_t22579: tRNA-Arg [K14219]
* Q7S_t22581: tRNA-Arg [K14219]
* Q7S_t22583: tRNA-Arg [K14219]
* Q7S_t22585: tRNA-Ile [K14227]
* Q7S_t22587: tRNA-Ala [K14218]
* Q7S_t22589: tRNA-Gly [K14225]
* Q7S_t22591: tRNA-Met [K14230]
* Q7S_t22593: tRNA-Met [K14230]
* Q7S_t22595: tRNA-Met [K14230]
* Q7S_t22597: tRNA-Glu [K14224]
* Q7S_t22599: tRNA-Asp [K14221]
* Q7S_t22601: tRNA-Asp [K14221]
* Q7S_t22603: tRNA-Thr [K14234]
* Q7S_t22605: tRNA-Thr [K14234]
* Q7S_t22607: tRNA-Lys [K14229]
* Q7S_t22609: tRNA-Val [K14237]
* Q7S_t22611: tRNA-Val [K14237]
* Q7S_t22613: tRNA-Val [K14237]
* Q7S_t22615: tRNA-Ala [K14218]
* Q7S_t22617: tRNA-Ala [K14218]
* Q7S_t22619: tRNA-Arg [K14219]
* Q7S_t22621: tRNA-Ser [K14233]
* Q7S_t22623: tRNA-Ser [K14233]
* Q7S_t22625: tRNA-Asn [K14220]
* Q7S_t22627: tRNA-Ser [K14233]
* Q7S_t22629: tRNA-Ser [K14233]
* Q7S_t22631: tRNA-Ser [K14233]
* Q7S_t22633: tRNA-Asn [K14220]
* Q7S_t22635: tRNA-Tyr [K14236]
* Q7S_t22637: tRNA-Asn [K14220]
* Q7S_t22639: tRNA-Val [K14237]
* Q7S_t22641: tRNA-Val [K14237]
* Q7S_t22643: tRNA-Leu [K14228]
* Q7S_t22645: tRNA-Cys [K14222]
* Q7S_t22647: tRNA-Gly [K14225]
* Q7S_t22649: tRNA-Lys [K14229]
* Q7S_t22651: tRNA-Lys [K14229]
* Q7S_t22653: tRNA-Lys [K14229]
* Q7S_t22655: tRNA-Lys [K14229]
* Q7S_t22657: tRNA-Met [K14230]
* Q7S_t22659: tRNA-Leu [K14228]
* Q7S_t22661: tRNA-Gln [K14223]
* Q7S_t22663: tRNA-Met [K14230]
* Q7S_t22665: tRNA-Gln [K14223]
* Q7S_t22667: tRNA-Arg [K14219]
* Q7S_t22669: tRNA-Phe [K14231]
* Q7S_t22671: tRNA-Leu [K14228]
* Q7S_t22673: tRNA-Leu [K14228]
* Q7S_t22675: tRNA-Leu [K14228]
* Q7S_t22677: tRNA-Leu [K14228]
* Q7S_t22679: tRNA-Glu [K14224]
* Q7S_t22681: tRNA-Thr [K14234]
* Q7S_t22683: tRNA-Gly [K14225]
* Q7S_t22685: tRNA-Tyr [K14236]
* Q7S_t22687: tRNA-Thr [K14234]
* Q7S_t22689: tRNA-Glu [K14224]
* Q7S_t22691: tRNA-Pro [K14232]
* Q7S_t22693: tRNA-Leu [K14228]
* Q7S_t22695: tRNA-His [K14226]
* Q7S_t22697: tRNA-Arg [K14219]
* Q7S_t22699: tRNA-Trp [K14235]
* Q7S_t22701: tRNA-Asp [K14221]
* Q7S_t22703: tRNA-Ala [K14218]
* Q7S_t22705: tRNA-Ile [K14227]
* Q7S_t22707: tRNA-Glu [K14224]

Compounds on the reference map, across all species
L-Glutamate; Glycine; L-Alanine; L-Lysine; L-Aspartate; L-Arginine; L-Glutamine; L-Serine; L-Methionine; L-Tryptophan; L-Phenylalanine; L-Tyrosine; L-Cysteine; Tetrahydrofolate; L-Leucine; L-Histidine; L-Proline; L-Asparagine; L-Valine; L-Threonine; 10-Formyltetrahydrofolate; L-Isoleucine; L-Alanyl-tRNA; O-Phospho-L-serine; L-Lysyl-tRNA; L-Leucyl-tRNA; L-Arginyl-tRNA(Arg); Glutaminyl-tRNA; Glycyl-tRNA(Gly); L-Methionyl-tRNA; L-Seryl-tRNA(Ser); L-Valyl-tRNA(Val); L-Prolyl-tRNA(Pro); L-Tyrosyl-tRNA(Tyr); L-Aspartyl-tRNA(Asp); L-Glutamyl-tRNA(Glu); L-Histidyl-tRNA(His); L-Threonyl-tRNA(Thr); L-Cysteinyl-tRNA(Cys); L-Isoleucyl-tRNA(Ile); N-Formylmethionyl-tRNA; L-Asparaginyl-tRNA(Asn); L-Phenylalanyl-tRNA(Phe); L-Tryptophanyl-tRNA(Trp); L-Glutamyl-tRNA(Gln); L-Aspartyl-tRNA(Asn); L-Seryl-tRNA(Sec); L-Selenocysteinyl-tRNA(Sec); L-Pyrrolysine; O-Phosphoseryl-tRNA(Sec); O-Phosphoseryl-tRNA(Cys); L-Pyrrolysyl-tRNA(Pyl)

Related pathways
* Alanine, aspartate and glutamate metabolism; Glycine, serine and threonine metabolism; Cysteine and methionine metabolism; Valine, leucine and isoleucine biosynthesis; Lysine biosynthesis; Arginine and proline metabolism; Histidine metabolism; Tryptophan metabolism; Phenylalanine, tyrosine and tryptophan biosynthesis
